One subsystem of Path2Models BMID000000140303, a genome-scale metabolic model of Coxiella burnetii (strain RSA 493 / Nine Mile phase I): 22 reactions and 22 genes.
The model assigns no subsystems; reactions are grouped by the KEGG pathway of their KEGG reaction, so a group may be only a fragment of its pathway. Arrows are two-way because the pipeline did not curate directions.

reaction | equation | compartment | EC | gene rule | PMID
CDP-diacylglycerol:L-serine 3-phosphatidyltransferase | H(+) + CMP + 3-sn-phosphatidyl-L-serine <=> a CDP-diacylglycerol + L-serine | intracellular | 2.7.8.8 | pssA or MetaCyc_GJ7S_98_MONOMER | -
CTP:phosphatidate cytidyltransferase | H(+) + diphosphate(3-) + a CDP-diacylglycerol <=> H(+) + a 1,2-diacylglycerol-3-phosphate + CTP(3-) | intracellular | 2.7.7.41 | cdsA or MetaCyc_GJ7S_1369_MONOMER | -
acyl-CoA:1-acyl-sn-glycerol-3-phosphate 2-O-acyltransferase | a 1,2-diacylglycerol-3-phosphate + CoA <=> 1-acyl-sn-glycerol 3-phosphate + acyl-CoA | intracellular | 2.3.1.51 | CBU_0029 or MetaCyc_GJ7S_31_MONOMER | -
acyl-CoA:sn-glycerol-3-phosphate 1-O-acyltransferase | CoA + 1-acyl-sn-glycerol 3-phosphate <=> acyl-CoA + sn-glycerol 3-phosphate(2-) | intracellular | 2.3.1.15 | plsX or CBU_1239 or MetaCyc_GJ7S_489_MONOMER | -
sn-Glycero-3-phosphoethanolamine glycerophosphohydrolase | H2O + sn-glycero-3-phosphoethanolamine zwitterion <=> H(+) + ethanolamine + sn-glycerol 3-phosphate(2-) | intracellular | 3.1.4.2, 3.1.4.46 | CBU_0642 | -
L-1-phosphatidylethanolamine:L-serine phosphatidyltransferase | ethanolamine + 3-sn-phosphatidyl-L-serine <=> sn-glycero-3-phosphoethanolamine zwitterion + L-serine | intracellular | 2.7.8.29 | psd | -
Phosphatidylethanolamine 2-acylhydrolase | H2O + sn-glycero-3-phosphoethanolamine zwitterion <=> H(+) + fatty acid anion + 1-acyl-sn-glycero-3-phosphoethanolamine | intracellular | 3.1.1.4 | CBU_0489 | -
Phosphatidylcholine 1-acylhydrolase | H(+) + 2-acylglycerophosphocholine + fatty acid anion <=> H(+) + a 1,2-diacyl-sn-glycero-3-phosphocholine + H2O | intracellular | 3.1.1.32 | CBU_0489 or MetaCyc_GJ7S_486_MONOMER | -
Phosphatidylcholine 2-acylhydrolase | H(+) + fatty acid anion + 1-acylglycerophosphocholine <=> H(+) + a 1,2-diacyl-sn-glycero-3-phosphocholine + H2O | intracellular | 3.1.1.4 | CBU_0489 | -
Phosphatidylcholine cholinephosphohydrolase | H(+) + choline phosphate + 1,2-diacyl-sn-glycerol <=> a 1,2-diacyl-sn-glycero-3-phosphocholine + H2O | intracellular | 3.1.4.3 | - | -
Phosphatidylcholine phosphatidohydrolase | H(+) + a 1,2-diacylglycerol-3-phosphate + choline <=> a 1,2-diacyl-sn-glycero-3-phosphocholine + H2O | intracellular | 3.1.4.4 | MetaCyc_GJ7S_962_MONOMER | -
Phosphatidylserine 1-acylhydrolase | H2O + 3-sn-phosphatidyl-L-serine <=> 2-acyl-sn-glycero-3-phosphoserine + fatty acid anion | intracellular | 3.1.1.32 | CBU_0489 | -
Phosphatidylethanolamine 1-acylhydrolase | H2O + sn-glycero-3-phosphoethanolamine zwitterion <=> H(+) + fatty acid anion + 2-acyl-sn-glycero-3-phosphoethanolamine | intracellular | 3.1.1.32 | CBU_0489 or MetaCyc_GJ7S_486_MONOMER | -
Phsophatidyl-L-serine carboxy-lyase | H(+) + 3-sn-phosphatidyl-L-serine <=> CO(2) + sn-glycero-3-phosphoethanolamine zwitterion | intracellular | 4.1.1.65 | psd or MetaCyc_GJ7S_1799_MONOMER | -
sn-Glycerol-3-phosphate:NAD+ 2-oxidoreductase | H(+) + NADH(2-) + glycerone phosphate <=> sn-glycerol 3-phosphate(2-) + NAD(+) | intracellular | 1.1.1.261, 1.1.1.8, 1.1.1.94 | gpsA or MetaCyc_GJ7S_1503_MONOMER | -
sn-Glycerol-3-phosphate:NADP+ 2-oxidoreductase | H(+) + NADPH + glycerone phosphate <=> NADP(+) + sn-glycerol 3-phosphate(2-) | intracellular | 1.1.1.261, 1.1.1.94 | gpsA | -
sn-Glycerol-3-phosphate:(acceptor) 2-oxidoreductase | H(+) + sn-glycerol 3-phosphate(2-) + FAD <=> H(+) + FADH2 + glycerone phosphate | intracellular | 1.1.5.3, 1.1.99.5 | glpD | -
sn-Glycero-3-phosphocholine glycerophosphohydrolase | H2O + L-alpha-glycerophosphocholine <=> H(+) + sn-glycerol 3-phosphate(2-) + choline | intracellular | 3.1.4.2, 3.1.4.46 | CBU_0642 | -
CDP-diacylglycerol:sn-glycerol-3-phosphate 3-phosphatidyltransferase | H(+) + CMP + 3-(3-sn-phosphatidyl)-sn-glycerol 1-phosphate <=> a CDP-diacylglycerol + sn-glycerol 3-phosphate(2-) | intracellular | 2.7.8.5 | pgsA or MetaCyc_GJ7S_1025_MONOMER | -
CDP-diacylglycerol:phosphatidylglycerol 3-phosphatidyltransferase | H(+) + CMP + a cardiolipin <=> a CDP-diacylglycerol + sn-glycerol 3-phosphate(2-) | intracellular | 2.7.8.-, 2.7.8.5 | clS or MetaCyc_GJ7S_96_MONOMER | -
R07390 | alditol + a cardiolipin <=> 2 sn-glycerol 3-phosphate(2-) | intracellular | 2.7.8.- | clS or MetaCyc_GJ7S_96_MONOMER | -
Phosphatidylglycerophosphate phosphohydrolase | H2O + 3-(3-sn-phosphatidyl)-sn-glycerol 1-phosphate <=> sn-glycerol 3-phosphate(2-) + phosphate | intracellular | 3.1.3.27 | - | -

Subsystem: Glycerophospholipid metabolism